AGORA2 Enterococcus faecalis B1385: Ubiquinone and other terpenoid-quinone biosynthesis
Organism: Enterococcus faecalis B1385
24 reactions and 11 genes.

1. Chorismate pyruvate lyase, EC 4.1.3.40
   chorismate → 4-hydroxybenzoate + Pyruvate  (cytosol)
   MetaNetX MNXR1161

2. Hydroxybenzoate octaprenyltransferase, EC 2.5.1.39
   4-hydroxybenzoate + all-trans-Octaprenyl diphosphate → 3-Octaprenyl-4-hydroxybenzoate + Diphosphate  (cytosol)
   MetaNetX MNXR55621

3. Octaprenyl-hydroxybenzoate decarboxylase, EC 4.1.1.-
   3-Octaprenyl-4-hydroxybenzoate + H+ → 2-Octaprenylphenol + CO2  (cytosol)
   MetaNetX MNXR3978

4. 2-Octaprenylphenol hydroxylase (anaerobic)
   2-Octaprenylphenol + 2 ATP + 3 H2O + NAD+ → 2-Octaprenyl-6-hydroxyphenol + 2 ADP + 3 H+ + NADH + 2 phosphate  (cytosol)
   MetaNetX MNXR3981

5. 2-octaprenyl-6-hydroxyphenol methylase, EC 2.1.1.222, 2.1.1.64
   2-Octaprenyl-6-hydroxyphenol + S-Adenosyl-L-methionine → 2-Octaprenyl-6-methoxyphenol + S-Adenosyl-L-homocysteine + H+  (cytosol)
   MetaNetX MNXR3953

6. 2-octaprenyl-6-methoxyphenol hydroxylase (anaerobic), EC 1.14.13.-
   2-Octaprenyl-6-methoxyphenol + 2 ATP + 3 H2O + NAD+ → 2-Octaprenyl-6-methoxy-1,4-benzoquinol + 2 ADP + 3 H+ + NADH + 2 phosphate  (cytosol)

7. 2-Octaprenyl-6-methoxy-benzoquinol methylase, EC 2.1.1.201
   2-Octaprenyl-6-methoxy-1,4-benzoquinol + S-Adenosyl-L-methionine → 2-Octaprenyl-3-methyl-6-methoxy- 1,4-benzoquinol + S-Adenosyl-L-homocysteine + H+  (cytosol)
   MetaNetX MNXR69584

8. 2-Octaprenyl-3-methyl-6-methoxy-1,4-benzoquinol hydroxylase (anaerobic), EC 1.14.13.-
   2-Octaprenyl-3-methyl-6-methoxy- 1,4-benzoquinol + 2 ATP + 3 H2O + NAD+ → 2-Octaprenyl-3-methyl-5-hydroxy-6-methoxy-1,4-benzoquinol + 2 ADP + 3 H+ + NADH + 2 phosphate  (cytosol)
   MetaNetX MNXR69587

9. 3-Dimethylubiquinonol 3-methyltransferase, EC 2.1.1.64
   2-Octaprenyl-3-methyl-5-hydroxy-6-methoxy-1,4-benzoquinol + S-Adenosyl-L-methionine → S-Adenosyl-L-homocysteine + H+ + Ubiquinol-8  (cytosol)
   MetaNetX MNXR1632

10. S-adenosylmethione,2-demthylmenaquinone methyltransferase (menaquinone 7)
   S-Adenosyl-L-homocysteine + Menaquinol 7 + NADP+ → 2-Demethylmenaquinone 7 + S-Adenosyl-L-methionine + NADPH  (cytosol)
   MetaNetX MNXR93929

11. 1,4-dihydroxy-2-naphthoate polyprenyltransferase, EC 2.5.1.74
   2-Demethylmenaquinone 7 + CO2 + NADH + Diphosphate → 1,4-Dihydroxy-2-naphthoate + all-trans-Heptaprenyl diphosphate + NAD+  (cytosol)
   MetaNetX MNXR79883

12. 1,4-dihydroxy-2-naphthoate octaprenyltransferase
   1,4-Dihydroxy-2-naphthoate + all-trans-Octaprenyl diphosphate → 2-Demethylmenaquinone 8 + CO2 + H+ + Diphosphate  (cytosol)
   Genes: 1151212.3.31.peg or 1151212.3.1125.peg

13. S-adenosylmethione:2-demthylmenaquinone methyltransferase (menaquinone 8)
   2-Demethylmenaquinone 8 + S-Adenosyl-L-methionine ⇌ S-Adenosyl-L-homocysteine + H+ + Menaquinone 8  (cytosol)
   MetaNetX MNXR68360

14. 1,4-dihydroxy-2-naphthoate octaprenyltransferase, EC 2.5.1.74
   1,4-Dihydroxy-2-naphthoate + H+ + all-trans-Octaprenyl diphosphate → 2-Demethylmenaquinol 8 + CO2 + Diphosphate  (cytosol)
   MetaNetX MNXR55224

15. S-adenosylmethione:2-demthylmenaquinole methyltransferase (menaquinone 8), EC 2.1.1.163
   2-Demethylmenaquinol 8 + S-Adenosyl-L-methionine → S-Adenosyl-L-homocysteine + H+ + Menaquinol 8  (cytosol)
   MetaNetX MNXR710

16. 2 succinyl 6 hydroxy 2 4 cyclohexadiene 1 carboxylate synthase, EC 4.2.99.20, 2.2.1.9
   2-Oxoglutarate + H+ + Isochorismate ⇌ 2-Succinyl-6-hydroxy-2,4-cyclohexadiene-1-carboxylate + CO2 + Pyruvate  (cytosol)
   MetaNetX MNXR27537

17. O-succinylbenzoate-CoA synthase, EC 4.2.1.-
   2-Succinyl-6-hydroxy-2,4-cyclohexadiene-1-carboxylate → H2O + o-Succinylbenzoate  (cytosol)
   Genes: 1151212.3.2264.peg or 1151212.3.2670.peg
   MetaNetX MNXR4945

18. o-succinylbenzoate-CoA ligase, EC 6.2.1.26
   ATP + CoA + o-Succinylbenzoate → AMP + Diphosphate + O-Succinylbenzoyl-CoA  (cytosol)
   Genes: 1151212.3.2674.peg
   MetaNetX MNXR4944

19. 1,4-dihydroxy-2-naphthoyl-CoA synthase
   H+ + O-Succinylbenzoyl-CoA → 1,4-Dihydroxy-2-naphthoyl-CoA + H2O  (cytosol)
   Genes: QAM_RS17605

20. 1,4-dihydroxy-2-naphthoyl-CoA hydrolase
   1,4-Dihydroxy-2-naphthoyl-CoA + H2O → CoA + 1,4-Dihydroxy-2-naphthoate + H+  (cytosol)
   Genes: 1151212.3.2676.peg

21. naphthoate synthase, EC 4.1.3.36
   O-Succinylbenzoyl-CoA → CoA + 1,4-Dihydroxy-2-naphthoate  (cytosol)
   Genes: 1151212.3.2675.peg
   MetaNetX MNXR3857

22. isochorismate synthase, EC 5.4.99.6
   chorismate ⇌ Isochorismate  (cytosol)
   Genes: 1151212.3.2673.peg
   MetaNetX MNXR3070

23. 2-succinyl-5-enolpyruvyl-6-hydroxy-3-cyclohexene-1-carboxylic-acid synthase, EC 2.2.1.9
   2-Oxoglutarate + H+ + Isochorismate → 2-Succinyl-5-enolpyruvyl-6-hydroxy-3-cyclohexene-1-carboxylate + CO2  (cytosol)
   Genes: 1151212.3.2672.peg
   MetaNetX MNXR57284

24. 2-succinyl-6-hydroxy-2,4-cyclohexadiene-1-carboxylate synthase, EC 4.2.99.20
   2-Succinyl-5-enolpyruvyl-6-hydroxy-3-cyclohexene-1-carboxylate → 2-Succinyl-6-hydroxy-2,4-cyclohexadiene-1-carboxylate + Pyruvate  (cytosol)
   Genes: 1151212.3.2671.peg
   MetaNetX MNXR57288